Path2Models BMID000000141915: Methane metabolism
Organism: Lactobacillus plantarum (strain JDM1)
27 reactions and 61 genes.
The model assigns no subsystems; reactions are grouped by the KEGG pathway of their KEGG reaction, so a group may be only a fragment of its pathway. Arrows are two-way because the pipeline did not curate directions.

1. D-fructose-1,6-bisphosphate D-glyceraldehyde-3-phosphate-lyase (glycerone-phosphate-forming) (MNXR2184_i), EC 4.1.2.13
   D-fructofuranose 1,6-bisphosphate(4-) <=> D-glyceraldehyde 3-phosphate + glycerone phosphate  (intracellular)
   Genes: JDM1_0293 or MetaCyc_GHFY_295_MONOMER

2. ATP:glycerone phosphotransferase (MNXR1537_i), EC 2.7.1.29
   H(+) + ADP + glycerone phosphate <=> ATP + glycerone  (intracellular)
   Genes: JDM1_0155 or JDM1_0157 or JDM1_0158 or MetaCyc_GHFY_159_MONOMER

3. ATP:D-fructose-6-phosphate 1-phosphotransferase (MNXR39694_i), EC 2.7.1.11
   H(+) + D-fructofuranose 1,6-bisphosphate(4-) + ADP <=> ATP + beta-D-fructofuranose 6-phosphate(2-)  (intracellular)
   Genes: JDM1_1596 or MetaCyc_GHFY_1636_MONOMER

4. D-Fructose-1,6-bisphosphate 1-phosphohydrolase (MNXR39683_i), EC 3.1.3.11
   H2O + D-fructofuranose 1,6-bisphosphate(4-) <=> beta-D-fructofuranose 6-phosphate(2-) + phosphate  (intracellular)
   Genes: JDM1_1596

5. 3-Phosphoserine:2-oxoglutarate aminotransferase (MNXR32268_i), EC 2.6.1.52
   2-oxoglutarate + O-phospho-L-serine <=> 3-phospho-hydroxypyruvate + L-glutamate  (intracellular)
   Genes: JDM1_0189 or MetaCyc_GHFY_191_MONOMER

6. 3-Phospho-D-glycerate:NAD+ 2-oxidoreductase (MNXR4184_i), EC 1.1.1.95
   H(+) + NADH(2-) + 3-phospho-hydroxypyruvate <=> 3-phospho-D-glycerate + NAD(+)  (intracellular)
   Genes: JDM1_0188 or MetaCyc_GHFY_190_MONOMER or MetaCyc_GHFY_659_MONOMER or MetaCyc_GHFY_2310_MONOMER

7. 2-Phospho-D-glycerate 2,3-phosphomutase (MNXR4195_i), EC 5.4.2.1, 5.4.2.4
   3-phospho-D-glycerate <=> 2-phospho-D-glycerate  (intracellular)
   Genes: JDM1_0190 or JDM1_0538 or JDM1_0750 or JDM1_0751 or JDM1_0806 or JDM1_1502 or JDM1_1817 or JDM1_2236 or JDM1_2304 or JDM1_2535 or MetaCyc_GHFY_192_MONOMER or MetaCyc_GHFY_548_MONOMER or MetaCyc_GHFY_762_MONOMER or MetaCyc_GHFY_763_MONOMER or MetaCyc_GHFY_1542_MONOMER or MetaCyc_GHFY_1858_MONOMER or MetaCyc_GHFY_2305_MONOMER or MetaCyc_GHFY_2378_MONOMER or MetaCyc_GHFY_2609_MONOMER

8. 2-phospho-D-glycerate hydro-lyase (phosphoenolpyruvate-forming) (MNXR1898_i), EC 4.2.1.11
   H2O + phosphoenolpyruvate <=> 2-phospho-D-glycerate  (intracellular)
   Genes: JDM1_0656 or JDM1_1614 or MetaCyc_GHFY_667_MONOMER or MetaCyc_GHFY_1654_MONOMER

9. ATP:(R)-glycerate 2-phosphotransferase (MNXR2757_i), EC 2.7.1.165, 2.7.1.31
   H(+) + 2-phospho-D-glycerate + ADP <=> D-glycerate + ATP  (intracellular)
   Genes: MetaCyc_GHFY_2693_MONOMER

10. methanol:NAD+ oxidoreductase (MNXR640_i), EC 1.1.1.244
   H(+) + NADH(2-) + formaldehyde <=> methanol + NAD(+)  (intracellular)
   Genes: JDM1_2859

11. Methanol:oxygen oxidereductase (MNXR10335_i), EC 1.1.3.13
   hydrogen peroxide + formaldehyde <=> methanol + dioxygen  (intracellular)
   Genes: JDM1_2859

12. methanol:ferricytochrome-c oxidoreductase (MNXR14745_i), EC 1.1.2.7
   2 H(+) + 2 ferrocytochrome c + formaldehyde <=> methanol + 2 ferricytochrome c  (intracellular)
   Genes: JDM1_2859

13. (S)-malate:NAD+ oxidoreductase (MNXR3464_i), EC 1.1.1.299, 1.1.1.37, 1.1.1.38
   H(+) + NADH(2-) + oxaloacetate <=> NAD(+) + (S)-malate  (intracellular)
   Genes: MetaCyc_GHFY_927_MONOMER

14. (S)-Malate:CoA ligase (ADP-forming) (MNXR9750_i), EC 6.2.1.9
   CoA + ATP + (S)-malate <=> (S)-malyl-CoA + ADP + phosphate  (intracellular)

15. (3S)-3-carboxy-3-hydroxypropanoyl-CoA glyoxylate-lyase (acetyl-CoA-forming) (MNXR7109_i), EC 4.1.3.24
   acetyl-CoA(4-) + glyoxylate <=> (S)-malyl-CoA  (intracellular)
   Genes: MetaCyc_GHFY_933_MONOMER

16. Formate:NAD+ oxidoreductase (MNXR2200_i), EC 1.2.1.2
   formate + NAD(+) <=> NADH(2-) + CO(2)  (intracellular)

17. pyruvate:ferredoxin 2-oxidoreductase (CoA-acetylating) (MNXR56605_i), EC 1.2.7.-, 1.2.7.1
   H(+) + CO(2) + reduced ferredoxin + acetyl-CoA(4-) <=> CoA + oxidized ferredoxin + pyruvate  (intracellular)
   Genes: JDM1_1802 or JDM1_1803 or JDM1_1804 or JDM1_1805 or JDM1_2087 or JDM1_2659

18. ATP:pyruvate,water phosphotransferase (MNXR4414_i), EC 2.7.9.2
   H2O + pyruvate + ATP <=> 2 H(+) + AMP + phosphoenolpyruvate + phosphate  (intracellular)
   Genes: JDM1_1607 or JDM1_1595 or MetaCyc_GHFY_1647_MONOMER

19. phosphate:oxaloacetate carboxy-lyase (adding phosphate;phosphoenolpyruvate-forming) (MNXR4381_i), EC 4.1.1.31
   H(+) + oxaloacetate + phosphate <=> CO(2) + H2O + phosphoenolpyruvate  (intracellular)
   Genes: JDM1_2721

20. acetyl-CoA:phosphate acetyltransferase (MNXR4502_i), EC 2.3.1.8
   CoA + acetyl phosphate(2-) <=> acetyl-CoA(4-) + phosphate  (intracellular)
   Genes: JDM1_0671 or MetaCyc_GHFY_682_MONOMER

21. Acetate:CoA ligase (AMP-forming) (MNXR453_i), EC 6.2.1.1
   diphosphate(3-) + AMP + acetyl-CoA(4-) <=> CoA + acetate + ATP  (intracellular)

22. ATP:acetate phosphotransferase (MNXR390_i), EC 2.7.2.1, 2.7.2.15
   acetyl phosphate(2-) + ADP <=> acetate + ATP  (intracellular)
   Genes: JDM1_0195 or JDM1_0275 or JDM1_1879 or MetaCyc_GHFY_197_MONOMER or MetaCyc_GHFY_277_MONOMER or MetaCyc_GHFY_1947_MONOMER

23. O-phospho-L-serine phosphohydrolase (MNXR4486_i), EC 3.1.3.2, 3.1.3.26, 3.1.3.3, 3.1.3.8
   H2O + O-phospho-L-serine <=> L-serine + phosphate  (intracellular)

24. 5,10-Methylenetetrahydrofolate:glycine hydroxymethyltransferase (MNXR2619_i), EC 2.1.2.1
   (6R)-5,10-methylenetetrahydrofolate + H2O + glycine <=> L-serine + (6S)-5,6,7,8-tetrahydrofolate  (intracellular)
   Genes: JDM1_1985 or MetaCyc_GHFY_2053_MONOMER

25. 5,10-methylenetetrahydromethanopterin:glycine hydroxymethyltransferase (MNXR18595_i), EC 2.1.2.-, 2.1.2.1
   H2O + glycine + 5,10-methylenetetrahydromethanopterin(3-) <=> L-serine + 5,6,7,8-tetrahydromethanopterin(3-)  (intracellular)
   Genes: JDM1_1985

26. L-Serine:glyoxylate aminotransferase (MNXR5465_i), EC 2.6.1.45
   L-serine + glyoxylate <=> glycine + 3-hydroxypyruvate  (intracellular)
   Genes: JDM1_1985

27. S-(hydroxymethyl)glutathione synthase (MNXR2064_i), EC 4.4.1.22
   formaldehyde + glutathione <=> S-(hydroxymethyl)glutathione(1-)  (intracellular)

Genes: JDM1_0293, MetaCyc_GHFY_295_MONOMER, JDM1_0656, JDM1_1614, MetaCyc_GHFY_667_MONOMER, MetaCyc_GHFY_1654_MONOMER, JDM1_0190, JDM1_0538, JDM1_0750, JDM1_0751, JDM1_0806, JDM1_1502, JDM1_1817, JDM1_2236, JDM1_2304, JDM1_2535, MetaCyc_GHFY_192_MONOMER, MetaCyc_GHFY_548_MONOMER, MetaCyc_GHFY_762_MONOMER, MetaCyc_GHFY_763_MONOMER, MetaCyc_GHFY_1542_MONOMER, MetaCyc_GHFY_1858_MONOMER, MetaCyc_GHFY_2305_MONOMER, MetaCyc_GHFY_2378_MONOMER, MetaCyc_GHFY_2609_MONOMER, JDM1_1596, MetaCyc_GHFY_1636_MONOMER, JDM1_0188, MetaCyc_GHFY_190_MONOMER, MetaCyc_GHFY_659_MONOMER, MetaCyc_GHFY_2310_MONOMER, JDM1_0189, MetaCyc_GHFY_191_MONOMER, JDM1_1985, MetaCyc_GHFY_2053_MONOMER, JDM1_0671, MetaCyc_GHFY_682_MONOMER, JDM1_0195, JDM1_0275, JDM1_1879, MetaCyc_GHFY_197_MONOMER, MetaCyc_GHFY_277_MONOMER, MetaCyc_GHFY_1947_MONOMER, JDM1_0155, JDM1_0157, JDM1_0158, MetaCyc_GHFY_159_MONOMER, JDM1_1607, JDM1_1595, MetaCyc_GHFY_1647_MONOMER, JDM1_2859, JDM1_1802, JDM1_1803, JDM1_1804, JDM1_1805, JDM1_2087, JDM1_2659, JDM1_2721, MetaCyc_GHFY_2693_MONOMER, MetaCyc_GHFY_927_MONOMER, MetaCyc_GHFY_933_MONOMER